One subsystem of BiGGr 562_55805, a genome-scale metabolic model of Escherichia coli (genome 562.55805): 7 reactions and 10 genes.
The model file names no subsystems; reactions are grouped by the subsystem or pathway that their identifiers have in BiGG, VMH, KEGG or MetaCyc, so a group may be only a fragment of its pathway.

1. Isocitrate lyase, EC 4.1.3.1
   isocitrate(3-) -> glyoxylate + succinate(2-)  (cytosol)
   Genes: ALJNPMLL_04440

2. malate synthase, EC 2.3.3.9
   acetyl-CoA(4-) + glyoxylate + water -> coenzyme A(4-) + hydron + (S)-malate(2-)  (cytosol)
   Genes: ALJNPMLL_04441 or ALJNPMLL_00840

3. malic enzyme (NAD), EC 1.1.1.38, 1.1.1.39
   (S)-malate(2-) + NAD(1-) -> carbon dioxide + NADH(2-) + pyruvate  (cytosol)
   Genes: ALJNPMLL_02507

4. malic enzyme (NADP), EC 1.1.1.40
   (S)-malate(2-) + NADP(3-) -> carbon dioxide + NADPH(4-) + pyruvate  (cytosol)
   Genes: ALJNPMLL_01463

5. inorganic triphosphatase, EC 3.6.1.25
   water + triphosphate(4-) -> hydron + hydrogenphosphate + diphosphate(3-)  (cytosol)
   Genes: ALJNPMLL_01422 or ALJNPMLL_01120 or ALJNPMLL_00759

6. phosphoenolpyruvate carboxykinase, EC 4.1.1.49
   ATP(4-) + oxaloacetate(2-) -> ADP(3-) + carbon dioxide + phosphonatoenolpyruvate  (cytosol)
   Genes: ALJNPMLL_00423

7. phosphoenolpyruvate carboxylase, EC 4.1.1.31
   carbon dioxide + water + phosphonatoenolpyruvate -> hydron + oxaloacetate(2-) + hydrogenphosphate  (cytosol)
   Genes: ALJNPMLL_04509

Genes: ALJNPMLL_00423, ALJNPMLL_02507, ALJNPMLL_04440, ALJNPMLL_04509, ALJNPMLL_04441, ALJNPMLL_00840, ALJNPMLL_01463, ALJNPMLL_01422, ALJNPMLL_01120, ALJNPMLL_00759

Subsystem: Anaplerotic Reactions